Lactobacillus delbrueckii subsp. sunkii strain JCM 17838 (Tjmoutinho/Lactobacillus): Geraniol degradation
Organism: Lactobacillus delbrueckii subsp. allosunkii
3 reactions and 1 gene.
The model file names no subsystems; reactions are grouped by the subsystem or pathway that their identifiers have in BiGG, VMH, KEGG or MetaCyc, so a group may be only a fragment of its pathway.

1. rxn07875 (rxn07875_c), EC 1.2.1.-, 1.2.1.86
   H2O + NAD + Geranial ⇌ NADH + 2 H+ + Geranic acid  (cytosol)
   Genes: 1050107_._3_._peg_._1235

2. rxn07876 (rxn07876_c), EC 1.2.1.-
   H2O + NAD + (R)-(+)-Citronellal ⇌ NADH + 2 H+ + Citronellate  (cytosol)
   Genes: 1050107_._3_._peg_._1235

3. rxn07885 (rxn07885_c), EC 1.2.1.-
   H2O + NAD + (S)-(-)-Citronellal ⇌ NADH + 2 H+ + Citronellate  (cytosol)
   Genes: 1050107_._3_._peg_._1235